Glycerophospholipid metabolism in Mesorhizobium ciceri ca181
Subsystem of EMBL GEMs Mesorhizobium ciceri ca181, a genome-scale metabolic model of Mesorhizobium ciceri ca181. It holds 118 reactions and 17 genes.
The model file names no subsystems; reactions are grouped by the subsystem or pathway that their identifiers have in BiGG, VMH, KEGG or MetaCyc, so a group may be only a fragment of its pathway.

1. Acyl-(acyl carrier protein):phosphate acyltransferase (C12:0)
   Dodecanoyl-ACP (n-C12:0ACP) + H+ + Phosphate => Acyl carrier protein + Dodecanoly-phosphate (n-C12:0)  (cytosol)
   Genes: WP_029353422.1 or (WP_006203723.1 and WP_029353422.1)

2. Acyl-phosphate:glycerol-3-phosphate acyltransferase (C12:0)
   Dodecanoly-phosphate (n-C12:0) + Glycerol 3-phosphate => 1-dodecanoyl-sn-glycerol 3-phosphate + H+ + Phosphate  (cytosol)
   Genes: WP_029352833.1

3. 1-tetradecanoyl-sn-glycerol 3-phosphate O-acyltransferase (n-C12:0), EC 2.3.1.51
   1-dodecanoyl-sn-glycerol 3-phosphate + Dodecanoyl-ACP (n-C12:0ACP) => Acyl carrier protein + 1,2-didodecanoyl-sn-glycerol 3-phosphate  (cytosol)
   Genes: WP_029348612.1

4. CDP-diacylglycerol synthetase (n-C12:0), EC 2.7.7.41
   CTP + H+ + 1,2-didodecanoyl-sn-glycerol 3-phosphate => CDP-1,2-didodecanoylglycerol + Diphosphate  (cytosol)
   Genes: WP_029351235.1 or WP_029352768.1

5. Phosphatidylglycerol synthase (n-C12:0), EC 2.7.8.5
   CDP-1,2-didodecanoylglycerol + Glycerol 3-phosphate => CMP + H+ + Phosphatidylglycerophosphate (didodecanoyl, n-C12:0)  (cytosol)
   Genes: WP_029354290.1

6. Phosphatidylglycerol phosphate phosphatase (n-C14:0), EC 3.1.3.27
   H2O + Phosphatidylglycerophosphate (didodecanoyl, n-C12:0) => Phosphatidylglycerol (didodecanoyl, n-C12:0) + Phosphate  (cytosol)
   Genes: WP_084831536.1

7. Acylphosphatase (C12:0)
   Dodecanoly-phosphate (n-C12:0) + H2O => Dodecanoate (n-C12:0) + 2 H+ + Phosphate  (cytosol)
   Genes: WP_029350558.1

8. 2-acyl-glycerophospho-ethanolamine acyltransferase (n-C12:0)
   2-Acyl-sn-glycero-3-phosphoethanolamine (n-C12:0) + ATP + Dodecanoate (n-C12:0) => AMP + Phosphatidylethanolamine (didodecanoyl, n-C12:0) + Diphosphate  (cytosol)

9. Acyl-(acyl carrier protein):phosphate acyltransferase (C14:0)
   H+ + Myristoyl-ACP (n-C14:0ACP) + Phosphate => Acyl carrier protein + Tetradecanoyl-phosphate (n-C14:0)  (cytosol)
   Genes: WP_029353422.1 or (WP_006203723.1 and WP_029353422.1)

10. Acyl-phosphate:glycerol-3-phosphate acyltransferase (C14:0)
   Glycerol 3-phosphate + Tetradecanoyl-phosphate (n-C14:0) => 1-tetradecanoyl-sn-glycerol 3-phosphate + H+ + Phosphate  (cytosol)
   Genes: WP_029352833.1

11. 1-tetradecanoyl-sn-glycerol 3-phosphate O-acyltransferase (n-C14:0), EC 2.3.1.51
   1-tetradecanoyl-sn-glycerol 3-phosphate + Myristoyl-ACP (n-C14:0ACP) => Acyl carrier protein + 1,2-ditetradecanoyl-sn-glycerol 3-phosphate  (cytosol)
   Genes: WP_029348612.1

12. CDP-diacylglycerol synthetase (n-C14:0), EC 2.7.7.41
   CTP + H+ + 1,2-ditetradecanoyl-sn-glycerol 3-phosphate => CDP-1,2-ditetradecanoylglycerol + Diphosphate  (cytosol)
   Genes: WP_029351235.1 or WP_029352768.1

13. Phosphatidylglycerol synthase (n-C14:0)
   CDP-1,2-ditetradecanoylglycerol + Glycerol 3-phosphate => CMP + H+ + Phosphatidylglycerophosphate (ditetradecanoyl, n-C14:0)  (cytosol)
   Genes: WP_029354290.1

14. Phosphatidylglycerol phosphate phosphatase (n-C14:0)
   H2O + Phosphatidylglycerophosphate (ditetradecanoyl, n-C14:0) => Phosphatidylglycerol (ditetradecanoyl, n-C14:0) + Phosphate  (cytosol)
   Genes: WP_084831536.1

15. Phosphatidylserine syntase (n-C14:0)
   CDP-1,2-ditetradecanoylglycerol + L-Serine => CMP + H+ + Phosphatidylserine (ditetradecanoyl, n-C14:0)  (cytosol)

16. Phosphatidylserine decarboxylase (n-C14:0)
   H+ + Phosphatidylserine (ditetradecanoyl, n-C14:0) => CO2 + Phosphatidylethanolamine (ditetradecanoyl, n-C14:0)  (cytosol)

17. Acylphosphatase (C14:0)
   H2O + Tetradecanoyl-phosphate (n-C14:0) => 2 H+ + Phosphate + Tetradecanoate (n-C14:0)  (cytosol)
   Genes: WP_029350558.1

18. Acyl-(acyl carrier protein):phosphate acyltransferase (C14:1)
   H+ + Phosphate + Cis-tetradec-7-enoyl-[acyl-carrier protein] (n-C14:1) => Acyl carrier protein + Tetradecanoyl-phosphate (n-C14:1)  (cytosol)
   Genes: WP_029353422.1 or (WP_006203723.1 and WP_029353422.1)

19. Acyl-phosphate:glycerol-3-phosphate acyltransferase (C14:1)
   Glycerol 3-phosphate + Tetradecanoyl-phosphate (n-C14:1) => 1-tetradec-7-enoyl-sn-glycerol 3-phosphate + H+ + Phosphate  (cytosol)
   Genes: WP_029352833.1

20. 1-tetradec-7-enoyl-sn-glycerol 3-phosphate O-acyltransferase (n-C14:1), EC 2.3.1.51
   1-tetradec-7-enoyl-sn-glycerol 3-phosphate + Cis-tetradec-7-enoyl-[acyl-carrier protein] (n-C14:1) => Acyl carrier protein + 1,2-ditetradec-7-enoyl-sn-glycerol 3-phosphate  (cytosol)
   Genes: WP_029348612.1

21. CDP-diacylglycerol synthetase (n-C14:1), EC 2.7.7.41
   CTP + H+ + 1,2-ditetradec-7-enoyl-sn-glycerol 3-phosphate => CDP-1,2-ditetradec-7-enoylglycerol + Diphosphate  (cytosol)
   Genes: WP_029351235.1 or WP_029352768.1

22. Phosphatidylglycerol synthase (n-C14:1)
   CDP-1,2-ditetradec-7-enoylglycerol + Glycerol 3-phosphate => CMP + H+ + Phosphatidylglycerophosphate (ditetradec-7-enoyl, n-C14:1)  (cytosol)
   Genes: WP_029354290.1

23. Phosphatidylglycerol phosphate phosphatase (n-C14:1)
   H2O + Phosphatidylglycerophosphate (ditetradec-7-enoyl, n-C14:1) => Phosphatidylglycerol (ditetradec-7-enoyl, n-C14:1) + Phosphate  (cytosol)
   Genes: WP_084831536.1

24. Acylphosphatase (C14:1)
   H2O + Tetradecanoyl-phosphate (n-C14:1) => 2 H+ + Phosphate + Tetradecenoate (n-C14:1)  (cytosol)
   Genes: WP_029350558.1

25. 2-acyl-glycerophospho-ethanolamine acyltransferase (n-C14:1)
   2-Acyl-sn-glycero-3-phosphoethanolamine (n-C14:1) + ATP + Tetradecenoate (n-C14:1) => AMP + Phosphatidylethanolamine (ditetradec-7-enoyl, n-C14:1) + Diphosphate  (cytosol)

26. Acyl-(acyl carrier protein):phosphate acyltransferase (C16:0)
   H+ + Palmitoyl-ACP (n-C16:0ACP) + Phosphate => Acyl carrier protein + Hexadecanoyl-phosphate (n-C16:0)  (cytosol)
   Genes: WP_029353422.1 or (WP_006203723.1 and WP_029353422.1)

27. Acyl-phosphate:glycerol-3-phosphate acyltransferase (C16:0)
   Glycerol 3-phosphate + Hexadecanoyl-phosphate (n-C16:0) => 1-hexadecanoyl-sn-glycerol 3-phosphate + H+ + Phosphate  (cytosol)
   Genes: WP_029352833.1

28. 1-hexadecanoyl-sn-glycerol 3-phosphate O-acyltransferase (n-C16:0), EC 2.3.1.51
   1-hexadecanoyl-sn-glycerol 3-phosphate + Palmitoyl-ACP (n-C16:0ACP) => Acyl carrier protein + 1,2-dihexadecanoyl-sn-glycerol 3-phosphate  (cytosol)
   Genes: WP_029348612.1 or WP_029356968.1

29. CDP-diacylglycerol synthetase (n-C16:0), EC 2.7.7.41
   CTP + H+ + 1,2-dihexadecanoyl-sn-glycerol 3-phosphate => CDP-1,2-dihexadecanoylglycerol + Diphosphate  (cytosol)
   Genes: WP_029351235.1 or WP_029352768.1

30. Phosphatidylglycerol synthase (n-C16:0), EC 2.7.8.5
   CDP-1,2-dihexadecanoylglycerol + Glycerol 3-phosphate => CMP + H+ + Phosphatidylglycerophosphate (dihexadecanoyl, n-C16:0)  (cytosol)
   Genes: WP_029354290.1

31. Phosphatidylglycerol phosphate phosphatase (n-C16:0), EC 3.1.3.27
   H2O + Phosphatidylglycerophosphate (dihexadecanoyl, n-C16:0) => Phosphatidylglycerol (dihexadecanoyl, n-C16:0) + Phosphate  (cytosol)
   Genes: WP_084831536.1

32. Phosphatidylserine syntase (n-C16:0), EC 2.7.8.8
   CDP-1,2-dihexadecanoylglycerol + L-Serine => CMP + H+ + Phosphatidylserine (dihexadecanoyl, n-C16:0)  (cytosol)
   Genes: WP_051695279.1

33. Phosphatidylserine decarboxylase (n-C16:0), EC 4.1.1.65
   H+ + Phosphatidylserine (dihexadecanoyl, n-C16:0) => CO2 + Phosphatidylethanolamine (dihexadecanoyl, n-C16:0)  (cytosol)

34. Acylphosphatase (C16:0)
   H2O + Hexadecanoyl-phosphate (n-C16:0) => 2 H+ + Hexadecanoate (n-C16:0) + Phosphate  (cytosol)
   Genes: WP_029350558.1

35. Acyl-(acyl carrier protein):phosphate acyltransferase (C16:1)
   H+ + Cis-hexadec-9-enoyl-[acyl-carrier protein] (n-C16:1) + Phosphate => Acyl carrier protein + Hexadecanoyl-phosphate (n-C16:1)  (cytosol)
   Genes: WP_029353422.1 or (WP_006203723.1 and WP_029353422.1)

36. Acyl-phosphate:glycerol-3-phosphate acyltransferase (C16:1)
   Glycerol 3-phosphate + Hexadecanoyl-phosphate (n-C16:1) => 1-hexadec-9-enoyl-sn-glycerol 3-phosphate + H+ + Phosphate  (cytosol)
   Genes: WP_029352833.1

37. 1-hexadec-7-enoyl-sn-glycerol 3-phosphate O-acyltransferase (n-C16:1), EC 2.3.1.51
   1-hexadec-9-enoyl-sn-glycerol 3-phosphate + Cis-hexadec-9-enoyl-[acyl-carrier protein] (n-C16:1) => Acyl carrier protein + 1,2-dihexadec-9-enoyl-sn-glycerol 3-phosphate  (cytosol)
   Genes: WP_029348612.1

38. CDP-diacylglycerol synthetase (n-C16:1), EC 2.7.7.41
   CTP + H+ + 1,2-dihexadec-9-enoyl-sn-glycerol 3-phosphate => CDP-1,2-dihexadec-9-enoylglycerol + Diphosphate  (cytosol)
   Genes: WP_029351235.1 or WP_029352768.1

39. Phosphatidylglycerol synthase (n-C16:1), EC 2.7.8.5
   CDP-1,2-dihexadec-9-enoylglycerol + Glycerol 3-phosphate => CMP + H+ + Phosphatidylglycerophosphate (dihexadec-9-enoyl, n-C16:1)  (cytosol)
   Genes: WP_029354290.1

40. Phosphatidylglycerol phosphate phosphatase (n-C16:1), EC 3.1.3.27
   H2O + Phosphatidylglycerophosphate (dihexadec-9-enoyl, n-C16:1) => Phosphatidylglycerol (dihexadec-9-enoyl, n-C16:1) + Phosphate  (cytosol)
   Genes: WP_084831536.1

41. Phosphatidylserine syntase (n-C16:1), EC 2.7.8.8
   CDP-1,2-dihexadec-9-enoylglycerol + L-Serine => CMP + H+ + Phosphatidylserine (dihexadec-9-enoyl, n-C16:1)  (cytosol)

42. Phosphatidylserine decarboxylase (n-C16:1), EC 4.1.1.65
   H+ + Phosphatidylserine (dihexadec-9-enoyl, n-C16:1) => CO2 + Phosphatidylethanolamine (dihexadec-9enoyl, n-C16:1)  (cytosol)

43. Acylphosphatase (C16:1)
   H2O + Hexadecanoyl-phosphate (n-C16:1) => 2 H+ + Hexadecenoate (n-C16:1) + Phosphate  (cytosol)
   Genes: WP_029350558.1

44. Acyl-(acyl carrier protein):phosphate acyltransferase (C18:0)
   H+ + Octadecanoyl-ACP (n-C18:0ACP) + Phosphate => Acyl carrier protein + Octadecanoyl-phosphate (n-C18:0)  (cytosol)
   Genes: WP_029353422.1 or (WP_006203723.1 and WP_029353422.1)

45. Acyl-phosphate:glycerol-3-phosphate acyltransferase (C18:0)
   Glycerol 3-phosphate + Octadecanoyl-phosphate (n-C18:0) => 1-octadecanoyl-sn-glycerol 3-phosphate + H+ + Phosphate  (cytosol)
   Genes: WP_029352833.1

46. 1-octadecanoyl-sn-glycerol 3-phosphate O-acyltransferase (n-C18:0), EC 2.3.1.51
   1-octadecanoyl-sn-glycerol 3-phosphate + Octadecanoyl-ACP (n-C18:0ACP) => Acyl carrier protein + 1,2-dioctadecanoyl-sn-glycerol 3-phosphate  (cytosol)
   Genes: WP_029348612.1

47. CDP-diacylglycerol synthetase (n-C18:0), EC 2.7.7.41
   CTP + H+ + 1,2-dioctadecanoyl-sn-glycerol 3-phosphate => CDP-1,2-dioctadecanoylglycerol + Diphosphate  (cytosol)
   Genes: WP_029351235.1 or WP_029352768.1

48. Phosphatidylglycerol synthase (n-C18:0), EC 2.7.8.5
   CDP-1,2-dioctadecanoylglycerol + Glycerol 3-phosphate => CMP + H+ + Phosphatidylglycerophosphate (dioctadecanoyl, n-C18:0)  (cytosol)
   Genes: WP_029354290.1

49. Phosphatidylglycerol phosphate phosphatase (n-C18:0), EC 3.1.3.27
   H2O + Phosphatidylglycerophosphate (dioctadecanoyl, n-C18:0) => Phosphatidylglycerol (dioctadecanoyl, n-C18:0) + Phosphate  (cytosol)
   Genes: WP_084831536.1

50. Phosphatidylserine syntase (n-C18:0), EC 2.7.8.8
   CDP-1,2-dioctadecanoylglycerol + L-Serine => CMP + H+ + Phosphatidylserine (dioctadecanoyl, n-C18:0)  (cytosol)
   Genes: WP_051695279.1

51. Phosphatidylserine decarboxylase (n-C18:0), EC 4.1.1.65
   H+ + Phosphatidylserine (dioctadecanoyl, n-C18:0) => CO2 + Phosphatidylethanolamine (dioctadecanoyl, n-C18:0)  (cytosol)

52. Acylphosphatase (C18:0)
   H2O + Octadecanoyl-phosphate (n-C18:0) => 2 H+ + Octadecanoate (n-C18:0) + Phosphate  (cytosol)
   Genes: WP_029350558.1

53. Acyl-(acyl carrier protein):phosphate acyltransferase (C18:1)
   H+ + Cis-octadec-11-enoyl-[acyl-carrier protein] (n-C18:1) + Phosphate => Acyl carrier protein + Octadecanoyl-phosphate (n-C18:1)  (cytosol)
   Genes: WP_029353422.1 or (WP_006203723.1 and WP_029353422.1)

54. Acyl-phosphate:glycerol-3-phosphate acyltransferase (C18:1)
   Glycerol 3-phosphate + Octadecanoyl-phosphate (n-C18:1) => 1-octadec-11-enoyl-sn-glycerol 3-phosphate + H+ + Phosphate  (cytosol)
   Genes: WP_029352833.1

55. 1-octadec-7-enoyl-sn-glycerol 3-phosphate O-acyltransferase (n-C18:1), EC 2.3.1.51
   1-octadec-11-enoyl-sn-glycerol 3-phosphate + Cis-octadec-11-enoyl-[acyl-carrier protein] (n-C18:1) => Acyl carrier protein + 1,2-dioctadec-11-enoyl-sn-glycerol 3-phosphate  (cytosol)
   Genes: WP_029348612.1

56. CDP-diacylglycerol synthetase (n-C18:1), EC 2.7.7.41
   CTP + H+ + 1,2-dioctadec-11-enoyl-sn-glycerol 3-phosphate => CDP-1,2-dioctadec-11-enoylglycerol + Diphosphate  (cytosol)
   Genes: WP_029351235.1 or WP_029352768.1

57. Phosphatidylglycerol synthase (n-C18:1), EC 2.7.8.5
   CDP-1,2-dioctadec-11-enoylglycerol + Glycerol 3-phosphate => CMP + H+ + Phosphatidylglycerophosphate (dioctadec-11-enoyl, n-C18:1)  (cytosol)
   Genes: WP_029354290.1

58. Phosphatidylglycerol phosphate phosphatase (n-C18:1), EC 3.1.3.27
   H2O + Phosphatidylglycerophosphate (dioctadec-11-enoyl, n-C18:1) => Phosphatidylglycerol (dioctadec-11-enoyl, n-C18:1) + Phosphate  (cytosol)
   Genes: WP_084831536.1

59. Phosphatidylserine syntase (n-C18:1), EC 2.7.8.8
   CDP-1,2-dioctadec-11-enoylglycerol + L-Serine => CMP + H+ + Phosphatidylserine (dioctadec-11-enoyl, n-C18:1)  (cytosol)

60. Phosphatidylserine decarboxylase (n-C18:1), EC 4.1.1.65
   H+ + Phosphatidylserine (dioctadec-11-enoyl, n-C18:1) => CO2 + Phosphatidylethanolamine (dioctadec-11-enoyl, n-C18:1)  (cytosol)

61. Acylphosphatase (C18:1)
   H2O + Octadecanoyl-phosphate (n-C18:1) => 2 H+ + Octadecenoate (n-C18:1) + Phosphate  (cytosol)
   Genes: WP_029350558.1

62. Glycerophosphodiester phosphodiesterase (Glycerophosphocholine), EC 3.1.4.46
   Sn-Glycero-3-phosphocholine + H2O => Choline + Glycerol 3-phosphate + H+  (cytosol)
   Genes: WP_029352787.1 or WP_036267260.1

63. Glycerol-3-phosphate dehydrogenase (NAD), EC 1.1.1.94
   Glycerol 3-phosphate + NAD+ <=> Dihydroxyacetone phosphate + H+ + NADH  (cytosol)
   Genes: WP_029349287.1 or WP_029350571.1

64. Glycerol-3-phosphate dehydrogenase (NADP), EC 1.1.1.94
   Dihydroxyacetone phosphate + H+ + NADPH => Glycerol 3-phosphate + NADP+  (cytosol)
   Genes: WP_029349287.1

65. Glycerophosphodiester phosphodiesterase (Glycerophosphoserine), EC 3.1.4.46
   Glycerophosphoserine + H2O => Glycerol 3-phosphate + H+ + L-Serine  (cytosol)
   Genes: WP_029352787.1

66. Glycerophosphodiester phosphodiesterase (Glycerophosphoglycerol), EC 3.1.4.46
   Glycerophosphoglycerol + H2O => Glycerol + Glycerol 3-phosphate + H+  (cytosol)
   Genes: WP_029352787.1

67. Glycerophosphodiester phosphodiesterase (Glycerophosphoinositol), EC 3.1.4.44
   Sn-Glycero-3-phospho-1-inositol + H2O => Glycerol 3-phosphate + H+ + Myo-Inositol  (cytosol)
   Genes: WP_029352787.1

68. Lysophospholipase L2 (2-acylglycerophosphoethanolamine, n-C16:0), EC 3.1.1.5
   2-Acyl-sn-glycero-3-phosphoethanolamine (n-C16:0) + H2O => Sn-Glycero-3-phosphoethanolamine + H+ + Hexadecanoate (n-C16:0)  (cytosol)
   Genes: WP_029351240.1

69. Glycerophosphodiester phosphodiesterase (Glycerophosphoethanolamine), EC 3.1.4.46
   Sn-Glycero-3-phosphoethanolamine + H2O => Ethanolamine + Glycerol 3-phosphate + H+  (cytosol)
   Genes: WP_029352787.1

70. Lysophospholipase L2 (2-acylglycerophosphoethanolamine, n-C18:0), EC 3.1.1.5
   2-Acyl-sn-glycero-3-phosphoethanolamine (n-C18:0) + H2O => Sn-Glycero-3-phosphoethanolamine + H+ + Octadecanoate (n-C18:0)  (cytosol)
   Genes: WP_029351240.1

71. Phosphatidylglycerol phosphate phosphatase (periplasm, n-C14:0), EC 3.1.3.27
   H2O + Phosphatidylglycerophosphate (didodecanoyl, n-C12:0) => Phosphatidylglycerol (didodecanoyl, n-C12:0) + Phosphate  (periplasm)
   Genes: WP_084831536.1

72. Phospholipase A2 (phosphatidylglycerol, n-C12:0) (periplasm)
   H2O + Phosphatidylglycerol (didodecanoyl, n-C12:0) => 1-Acyl-sn-glycero-3-phosphoglycerol (n-C12:0) + Dodecanoate (n-C12:0) + H+  (periplasm)

73. Lysophospholipase L1 (2-acylglycerophosphoglycerol, n-C12:0) (periplasm)
   1-Acyl-sn-glycero-3-phosphoglycerol (n-C12:0) + H2O => Dodecanoate (n-C12:0) + Glycerophosphoglycerol + H+  (periplasm)
   Genes: WP_029349438.1

74. Phosphatidylglycerol phosphate phosphatase (periplasm, n-C14:0)
   H2O + Phosphatidylglycerophosphate (ditetradecanoyl, n-C14:0) => Phosphatidylglycerol (ditetradecanoyl, n-C14:0) + Phosphate  (periplasm)
   Genes: WP_084831536.1

75. Phospholipase A2 (phosphatidylglycerol, n-C14:0) (periplasm)
   H2O + Phosphatidylglycerol (ditetradecanoyl, n-C14:0) => 1-Acyl-sn-glycero-3-phosphoglycerol (n-C14:0) + H+ + Tetradecanoate (n-C14:0)  (periplasm)

76. Lysophospholipase L1 (2-acylglycerophosphoglycerol, n-C14:0) (periplasm)
   1-Acyl-sn-glycero-3-phosphoglycerol (n-C14:0) + H2O => Glycerophosphoglycerol + H+ + Tetradecanoate (n-C14:0)  (periplasm)
   Genes: WP_029349438.1

77. Phosphatidylglycerol phosphate phosphatase (periplasm, n-C14:1)
   H2O + Phosphatidylglycerophosphate (ditetradec-7-enoyl, n-C14:1) => Phosphatidylglycerol (ditetradec-7-enoyl, n-C14:1) + Phosphate  (periplasm)
   Genes: WP_084831536.1

78. Phospholipase A2 (phosphatidylglycerol, n-C14:1) (periplasm)
   H2O + Phosphatidylglycerol (ditetradec-7-enoyl, n-C14:1) => 1-Acyl-sn-glycero-3-phosphoglycerol (n-C14:1) + H+ + Tetradecenoate (n-C14:1)  (periplasm)

79. Lysophospholipase L1 (2-acylglycerophosphoglycerol, n-C14:1) (periplasm)
   1-Acyl-sn-glycero-3-phosphoglycerol (n-C14:1) + H2O => Glycerophosphoglycerol + H+ + Tetradecenoate (n-C14:1)  (periplasm)
   Genes: WP_029349438.1

80. Phosphatidylglycerol phosphate phosphatase (periplasm, n-C16:0), EC 3.1.3.27
   H2O + Phosphatidylglycerophosphate (dihexadecanoyl, n-C16:0) => Phosphatidylglycerol (dihexadecanoyl, n-C16:0) + Phosphate  (periplasm)
   Genes: WP_084831536.1

81. Phospholipase A2 (phosphatidylglycerol, n-C16:0) (periplasm)
   H2O + Phosphatidylglycerol (dihexadecanoyl, n-C16:0) => 1-Acyl-sn-glycero-3-phosphoglycerol (n-C16:0) + H+ + Hexadecanoate (n-C16:0)  (periplasm)

82. Lysophospholipase L1 (2-acylglycerophosphoglycerol, n-C16:0) (periplasm)
   1-Acyl-sn-glycero-3-phosphoglycerol (n-C16:0) + H2O => Glycerophosphoglycerol + H+ + Hexadecanoate (n-C16:0)  (periplasm)
   Genes: WP_029349438.1

83. Phosphatidylglycerol phosphate phosphatase (periplasm, n-C16:1), EC 3.1.3.27
   H2O + Phosphatidylglycerophosphate (dihexadec-9-enoyl, n-C16:1) => Phosphatidylglycerol (dihexadec-9-enoyl, n-C16:1) + Phosphate  (periplasm)
   Genes: WP_084831536.1

84. Phospholipase A2 (phosphatidylglycerol, n-C16:1) (periplasm)
   H2O + Phosphatidylglycerol (dihexadec-9-enoyl, n-C16:1) => 1-Acyl-sn-glycero-3-phosphoglycerol (n-C16:1) + H+ + Hexadecenoate (n-C16:1)  (periplasm)

85. Lysophospholipase L1 (2-acylglycerophosphoglycerol, n-C16:1) (periplasm)
   1-Acyl-sn-glycero-3-phosphoglycerol (n-C16:1) + H2O => Glycerophosphoglycerol + H+ + Hexadecenoate (n-C16:1)  (periplasm)
   Genes: WP_029349438.1

86. Phosphatidylglycerol phosphate phosphatase (periplasm, n-C18:0), EC 3.1.3.27
   H2O + Phosphatidylglycerophosphate (dioctadecanoyl, n-C18:0) => Phosphatidylglycerol (dioctadecanoyl, n-C18:0) + Phosphate  (periplasm)
   Genes: WP_084831536.1

87. Phospholipase A2 (phosphatidylglycerol, n-C18:0) (periplasm)
   H2O + Phosphatidylglycerol (dioctadecanoyl, n-C18:0) => 1-Acyl-sn-glycero-3-phosphoglycerol (n-C18:0) + H+ + Octadecanoate (n-C18:0)  (periplasm)

88. Lysophospholipase L1 (2-acylglycerophosphoglycerol, n-C18:0) (periplasm)
   1-Acyl-sn-glycero-3-phosphoglycerol (n-C18:0) + H2O => Glycerophosphoglycerol + H+ + Octadecanoate (n-C18:0)  (periplasm)
   Genes: WP_029349438.1

89. Phosphatidylglycerol phosphate phosphatase (periplasm, n-C18:1), EC 3.1.3.27
   H2O + Phosphatidylglycerophosphate (dioctadec-11-enoyl, n-C18:1) => Phosphatidylglycerol (dioctadec-11-enoyl, n-C18:1) + Phosphate  (periplasm)
   Genes: WP_084831536.1

90. Phospholipase A2 (phosphatidylglycerol, n-C18:1) (periplasm)
   H2O + Phosphatidylglycerol (dioctadec-11-enoyl, n-C18:1) => 1-Acyl-sn-glycero-3-phosphoglycerol (n-C18:1) + H+ + Octadecenoate (n-C18:1)  (periplasm)

91. Lysophospholipase L1 (2-acylglycerophosphoglycerol, n-C18:1) (periplasm)
   1-Acyl-sn-glycero-3-phosphoglycerol (n-C18:1) + H2O => Glycerophosphoglycerol + H+ + Octadecenoate (n-C18:1)  (periplasm)
   Genes: WP_029349438.1

92. Phospholipase A1 (phosphatidylethanolamine, n-C12:0) (periplasm)
   H2O + Phosphatidylethanolamine (didodecanoyl, n-C12:0) => 2-Acyl-sn-glycero-3-phosphoethanolamine (n-C12:0) + Dodecanoate (n-C12:0) + H+  (periplasm)

93. Phospholipase A1 (phosphatidylethanolamine, n-C14:1) (periplasm)
   H2O + Phosphatidylethanolamine (ditetradec-7-enoyl, n-C14:1) => 2-Acyl-sn-glycero-3-phosphoethanolamine (n-C14:1) + H+ + Tetradecenoate (n-C14:1)  (periplasm)

94. Phospholipase A2 (phosphatidate, n-C12:0) (periplasm), EC 3.1.1.4
   H2O + 1,2-didodecanoyl-sn-glycerol 3-phosphate => 1-dodecanoyl-sn-glycerol 3-phosphate + Dodecanoate (n-C12:0) + H+  (periplasm)

95. Lysophospholipase L1 (2-acylglycerophosphotidate, n-C12:0) (periplasm), EC 3.1.1.5
   1-dodecanoyl-sn-glycerol 3-phosphate + H2O => Dodecanoate (n-C12:0) + Glycerol 3-phosphate + H+  (periplasm)
   Genes: WP_029349438.1

96. Phospholipase A2 (phosphatidate, n-C14:0) (periplasm), EC 3.1.1.4
   H2O + 1,2-ditetradecanoyl-sn-glycerol 3-phosphate => 1-tetradecanoyl-sn-glycerol 3-phosphate + H+ + Tetradecanoate (n-C14:0)  (periplasm)

97. Lysophospholipase L1 (2-acylglycerophosphotidate, n-C14:0) (periplasm), EC 3.1.1.5
   1-tetradecanoyl-sn-glycerol 3-phosphate + H2O => Glycerol 3-phosphate + H+ + Tetradecanoate (n-C14:0)  (periplasm)
   Genes: WP_029349438.1

98. Phospholipase A2 (phosphatidate, n-C14:1) (periplasm), EC 3.1.1.4
   H2O + 1,2-ditetradec-7-enoyl-sn-glycerol 3-phosphate => 1-tetradec-7-enoyl-sn-glycerol 3-phosphate + H+ + Tetradecenoate (n-C14:1)  (periplasm)

99. Lysophospholipase L1 (2-acylglycerophosphotidate, n-C14:1) (periplasm), EC 3.1.1.5
   1-tetradec-7-enoyl-sn-glycerol 3-phosphate + H2O => Glycerol 3-phosphate + H+ + Tetradecenoate (n-C14:1)  (periplasm)
   Genes: WP_029349438.1

100. Phospholipase A2 (phosphatidate, n-C16:0) (periplasm), EC 3.1.1.4
   H2O + 1,2-dihexadecanoyl-sn-glycerol 3-phosphate => 1-hexadecanoyl-sn-glycerol 3-phosphate + H+ + Hexadecanoate (n-C16:0)  (periplasm)

101. Lysophospholipase L1 (2-acylglycerophosphotidate, n-C16:0) (periplasm), EC 3.1.1.5
   1-hexadecanoyl-sn-glycerol 3-phosphate + H2O => Glycerol 3-phosphate + H+ + Hexadecanoate (n-C16:0)  (periplasm)
   Genes: WP_029349438.1

102. Phospholipase A2 (phosphatidate, n-C16:1) (periplasm)
   H2O + 1,2-dihexadec-9-enoyl-sn-glycerol 3-phosphate => 1-hexadec-9-enoyl-sn-glycerol 3-phosphate + H+ + Hexadecenoate (n-C16:1)  (periplasm)

103. Lysophospholipase L1 (2-acylglycerophosphotidate, n-C16:1) (periplasm)
   1-hexadec-9-enoyl-sn-glycerol 3-phosphate + H2O => Glycerol 3-phosphate + H+ + Hexadecenoate (n-C16:1)  (periplasm)
   Genes: WP_029349438.1

104. Phospholipase A2 (phosphatidate, n-C18:0) (periplasm), EC 3.1.1.4
   H2O + 1,2-dioctadecanoyl-sn-glycerol 3-phosphate => 1-octadecanoyl-sn-glycerol 3-phosphate + H+ + Octadecanoate (n-C18:0)  (periplasm)

105. Lysophospholipase L1 (2-acylglycerophosphotidate, n-C18:0) (periplasm), EC 3.1.1.5
   1-octadecanoyl-sn-glycerol 3-phosphate + H2O => Glycerol 3-phosphate + H+ + Octadecanoate (n-C18:0)  (periplasm)
   Genes: WP_029349438.1

106. Phospholipase A2 (phosphatidate, n-C18:1) (periplasm)
   H2O + 1,2-dioctadec-11-enoyl-sn-glycerol 3-phosphate => 1-octadec-11-enoyl-sn-glycerol 3-phosphate + H+ + Octadecenoate (n-C18:1)  (periplasm)

107. Lysophospholipase L1 (2-acylglycerophosphotidate, n-C18:1) (periplasm)
   1-octadec-11-enoyl-sn-glycerol 3-phosphate + H2O => Glycerol 3-phosphate + H+ + Octadecenoate (n-C18:1)  (periplasm)
   Genes: WP_029349438.1

108. Phospholipase A2 (phosphatidylethanolamine, n-C14:0) (periplasm)
   H2O + Phosphatidylethanolamine (ditetradecanoyl, n-C14:0) => 1-Acyl-sn-glycero-3-phosphoethanolamine (n-C14:0) + H+ + Tetradecanoate (n-C14:0)  (periplasm)

109. Lysophospholipase L1 (2-acylglycerophosphoethanolamine, n-C14:0) (periplasm)
   1-Acyl-sn-glycero-3-phosphoethanolamine (n-C14:0) + H2O => Sn-Glycero-3-phosphoethanolamine + H+ + Tetradecanoate (n-C14:0)  (periplasm)
   Genes: WP_029349438.1

110. Phospholipase A2 (phosphatidylethanolamine, n-C16:0) (periplasm)
   H2O + Phosphatidylethanolamine (dihexadecanoyl, n-C16:0) => 1-Acyl-sn-glycero-3-phosphoethanolamine (n-C16:0) + H+ + Hexadecanoate (n-C16:0)  (periplasm)

111. Lysophospholipase L1 (2-acylglycerophosphoethanolamine, n-C16:0) (periplasm)
   1-Acyl-sn-glycero-3-phosphoethanolamine (n-C16:0) + H2O => Sn-Glycero-3-phosphoethanolamine + H+ + Hexadecanoate (n-C16:0)  (periplasm)
   Genes: WP_029349438.1

112. Phospholipase A2 (phosphatidylethanolamine, n-C16:1) (periplasm)
   H2O + Phosphatidylethanolamine (dihexadec-9enoyl, n-C16:1) => 1-Acyl-sn-glycero-3-phosphoethanolamine (n-C16:1) + H+ + Hexadecenoate (n-C16:1)  (periplasm)

113. Lysophospholipase L1 (2-acylglycerophosphoethanolamine, n-C16:1) (periplasm)
   1-Acyl-sn-glycero-3-phosphoethanolamine (n-C16:1) + H2O => Sn-Glycero-3-phosphoethanolamine + H+ + Hexadecenoate (n-C16:1)  (periplasm)
   Genes: WP_029349438.1

114. Phospholipase A2 (phosphatidylethanolamine, n-C18:0) (periplasm)
   H2O + Phosphatidylethanolamine (dioctadecanoyl, n-C18:0) => 1-Acyl-sn-glycero-3-phosphoethanolamine (n-C18:0) + H+ + Octadecanoate (n-C18:0)  (periplasm)

115. Lysophospholipase L1 (2-acylglycerophosphoethanolamine, n-C18:0) (periplasm)
   1-Acyl-sn-glycero-3-phosphoethanolamine (n-C18:0) + H2O => Sn-Glycero-3-phosphoethanolamine + H+ + Octadecanoate (n-C18:0)  (periplasm)
   Genes: WP_029349438.1

116. Phospholipase A2 (phosphatidylethanolamine, n-C18:1) (periplasm)
   H2O + Phosphatidylethanolamine (dioctadec-11-enoyl, n-C18:1) => 1-Acyl-sn-glycero-3-phosphoethanolamine (n-C18:1) + H+ + Octadecenoate (n-C18:1)  (periplasm)

117. Lysophospholipase L1 (2-acylglycerophosphoethanolamine, n-C18:1) (periplasm)
   1-Acyl-sn-glycero-3-phosphoethanolamine (n-C18:1) + H2O => Sn-Glycero-3-phosphoethanolamine + H+ + Octadecenoate (n-C18:1)  (periplasm)
   Genes: WP_029349438.1

118. Sulfite reductase
   5 H+ + 3 NADH + Sulfite => 3 H2O + Hydrogen sulfide + 3 NAD+  (cytosol)

Genes: WP_029353422.1, WP_006203723.1, WP_029348612.1, WP_029356968.1, WP_029352833.1, WP_029350558.1, WP_029351235.1, WP_029352768.1, WP_029349287.1, WP_029350571.1, WP_029352787.1, WP_036267260.1, WP_029349438.1, WP_029351240.1, WP_084831536.1, WP_029354290.1, WP_051695279.1